One subsystem of Phycisphaera-mikurensis (paromita98/RECONSTRUCTION-OF-GENOME-SCALE-METABOLIC-MODEL), a genome-scale metabolic model of Phycisphaera mikurensis: 18 reactions and 2 genes.

- Pyruvate + H+ + TPP → CO2 + 2-Hydroxyethyl-ThPP in the cytosol. pyruvate:thiamin diphosphate acetaldehydetransferase (decarboxylating) (EC 2.2.1.6, 4.1.3.18), encoded by NC_017080_1_2237803_2239542 and NC_017080_1_33250_32198.
- NAD + Ethanol ⇌ H+ + NADH + Acetaldehyde in the cytosol. Ethanol:NAD+ oxidoreductase (EC 1.1.1.1), no gene assigned.
- NAD + Glycerol ⇌ H+ + NADH + D-Glyceraldehyde in the cytosol. Glycerol:NAD+ oxidoreductase (EC 1.1.1.1), no gene assigned.
- NAD + Retinol ⇌ H+ + NADH + Retinal in the cytosol. Retinol:NAD+ oxidoreductase (EC 1.1.1.1), no gene assigned.
- H+ + NADH + Propanal ⇌ NAD + Optal in the cytosol. Propane-1,3-diol:NAD+ 1-oxidoreductase (EC 1.1.1.1), no gene assigned.
- NAD + 2-phenylethanol ⇌ H+ + NADH + alpha-Tolualdehyde in the cytosol. Phenylethylalcohol:NAD+ oxidoreductase (EC 1.1.1.1), no gene assigned.
- NAD + Tyrosol ⇌ H+ + NADH + 4-Hydroxyphenylacetaldehyde in the cytosol. 4-Hydroxyphenylethanol:NAD+ oxidoreductase (EC 1.1.1.1), no gene assigned.
- NAD + 5beta-Cholestane-3alpha,7alpha,26-triol ⇌ H+ + NADH + 3alpha,7alpha-Dihydroxy-5beta-cholestan-26-al in the cytosol. rxn03282 (EC 1.1.1.1), no gene assigned.
- NAD + 3,4-Dihydroxyphenylethyleneglycol ⇌ H+ + NADH + 3,4-Dihydroxymandelaldehyde in the cytosol. 3,4-Dihydroxyphenylethyleneglycol:NAD+ oxidoreductase (EC 1.1.1.1), no gene assigned.
- NAD + Isoamyl alcohol ⇌ H+ + NADH + 3-Methylbutanal in the cytosol. 3-Methylbutanol:NAD(P) oxidoreductase (EC 1.1.1.1), no gene assigned.
- NAD + 1-Naphthalenemethanol ⇌ H+ + NADH + 1-Naphthaldehyde in the cytosol. 1-hydroxymethylnaphthalene:NAD+ oxidoreductase (EC 1.1.1.1), no gene assigned.
- NAD + (2-Naphthyl)methanol ⇌ H+ + NADH + 2-Naphthaldehyde in the cytosol. (2-naphthyl)methanol:NAD+ oxidoreductase (EC 1.1.1.1), no gene assigned.
- H+ + NADH + Chloral hydrate → H2O + NAD + Trichloroethanol in the cytosol. Trichloroethanol:NAD+ oxidoreductase (EC 1.1.1.1), no gene assigned.
- H+ + NADH + Aldophosphamide ⇌ NAD + Alcophosphamide in the cytosol. alcophosphamide:NAD+ oxidoreductase (EC 1.1.1.1), no gene assigned.
- NAD + 2-Phenyl-1,3-propanediol monocarbamate ⇌ H+ + NADH + 3-Carbamoyl-2-phenylpropionaldehyde in the cytosol. 2-phenyl-1,3-propanediol monocarbamate:NAD+ oxidoreductase (EC 1.1.1.1), no gene assigned.
- NAD + 4-Hydroxy-5-phenyltetrahydro-1,3-oxazin-2-one ⇌ H+ + NADH + 5-Phenyl-1,3-oxazinane-2,4-dione in the cytosol. 4-hydroxy-5-phenyltetrahydro-1,3-oxazin-2-one:NAD+ oxidoreductase (EC 1.1.1.1), no gene assigned.
- NAD + trans-3-Chloro-2-propene-1-ol ⇌ H+ + NADH + 3-Chloroallyl aldehyde in the cytosol. trans-3-Chloro-2-propene-1-ol:NAD+ oxidoreductase (EC 1.1.1.1), no gene assigned.
- NAD + cis-3-Chloro-2-propene-1-ol ⇌ H+ + NADH + cis-3-Chloroallyl aldehyde in the cytosol. cis-3-Chloro-2-propene-1-ol:NAD+ oxidoreductase (EC 1.1.1.1), no gene assigned.

Genes: NC_017080_1_2237803_2239542, NC_017080_1_33250_32198

Subsystem: L-methionine degradation III